Cardiolipin Biosynthesis CL(11:0/i-18:0/21:0/a-21:0) (SMP0188615)

Organism: Homo sapiens
Category: Metabolite Pathway / Metabolic

Summary
Cardiolipin (CL) is an important component of the inner mitochondrial membrane where it constitutes about 20% of the total lipid composition. It is essential for the optimal function of numerous enzymes that are involved in mitochondrial energy metabolism (Wikipedia). Cardiolipin biosynthesis occurs mainly in the mitochondria, but there also exists an alternative synthesis route for CDP-diacylglycerol that takes place in the endoplasmic reticulum. This second route may supplement this pathway. All membrane-localized enzymes are coloured dark green in the image. First, dihydroxyacetone phosphate (or glycerone phosphate) from glycolysis is used by the cytosolic enzyme glycerol-3-phosphate dehydrogenase [NAD(+)] to synthesize sn-glycerol 3-phosphate. Second, the mitochondrial outer membrane enzyme glycerol-3-phosphate acyltransferase esterifies an acyl-group to the sn-1 position of sn-glycerol 3-phosphate to form 1-acyl-sn-glycerol 3-phosphate (lysophosphatidic acid or LPA). Third, the enzyme 1-acyl-sn-glycerol-3-phosphate acyltransferase converts LPA into phosphatidic acid (PA or 1,2-diacyl-sn-glycerol 3-phosphate) by esterifying an acyl-group to the sn-2 position of the glycerol backbone. PA is then transferred to the inner mitochondrial membrane to continue cardiolipin synthesis. Fourth, magnesium-dependent phosphatidate cytidylyltransferase catalyzes the conversion of PA into CDP-diacylglycerol. Fifth, CDP-diacylglycerol--glycerol-3-phosphate 3-phosphatidyltransferase synthesizes phosphatidylglycerophosphate (PGP). Sixth, phosphatidylglycerophosphatase and protein-tyrosine phosphatase dephosphorylates PGP to form phosphatidylglycerol (PG). Last, cardiolipin synthase catalyzes the synthesis of cardiolipin by transferring a phosphatidyl group from a second CDP-diacylglycerol to PG. It requires a divalent metal cation cofactor.

References
PMID 16678169, PMID 21173190, PMID 22409430, PMID 18238778, PMID 24549054, PMID 7772607, PMID 14702039, PMID 17974005